bin_207 (David-Lee86/min-com-choc): pyridoxal 5'-phosphate biosynthesis I
Organism: an organism or community that the file does not name
7 reactions and 5 genes.

reaction | equation | compartment | EC | gene rule | PMID
RXN-13179 | 4-phosphooxy-L-threonine + NAD+ → 3-amino-1-hydroxyacetone 1-phosphate + CO2 + NADH | cytosol | - | bin_207_contig10_370789_371715_- | -
PDXJ-RXN: pyridoxine 5'-phosphate synthase | 1-deoxy-D-xylulose 5-phosphate + 3-amino-1-hydroxyacetone 1-phosphate → H+ + pyridoxine 5'-phosphate + phosphate + 2 H2O | cytosol | - | (bin_207_contig10_370092_370349_-) or (bin_207_contig10_370430_370789_-) | -
PNPOXI-RXN: Pyridoxine 5-phosphate:oxygen oxidoreductase (deaminating) | dioxygen + pyridoxine 5'-phosphate → hydrogen peroxide + pyridoxal 5'-phosphate | cytosol | - | bin_207_contig6_455535_456221_- | -
DXS-RXN: 1-Deoxy-D-xylulose-5-phosphate pyruvate-lyase (carboxylating) | H+ + pyruvate + D-glyceraldehyde 3-phosphate → 1-deoxy-D-xylulose 5-phosphate + CO2 | cytosol | - | bin_207_contig13_24683_26665_+ | -
ERYTH4PDEHYDROG-RXN: D-erythrose 4-phosphate:NAD+ oxidoreductase | D-erythrose 4-phosphate + NAD+ + H2O → 4-phospho-D-erythronate + NADH + 2 H+ | cytosol | - | - | -
ERYTHRON4PDEHYDROG-RXN: 4-phospho-D-erythronate:NAD+ 2-oxidoreductase | 4-phospho-D-erythronate + NAD+ → H+ + (3R)-3-hydroxy-2-oxo-4 phosphooxybutanoate + NADH | cytosol | - | - | -
PSERTRANSAMPYR-RXN: 3-O-phospho-L-serine:2-oxoglutarate aminotransferase | 4-phosphooxy-L-threonine + 2-oxoglutarate ⇌ (3R)-3-hydroxy-2-oxo-4 phosphooxybutanoate + L-glutamate | cytosol | - | - | -

Genes: bin_207_contig10_370789_371715_-, bin_207_contig6_455535_456221_-, bin_207_contig13_24683_26665_+, bin_207_contig10_370092_370349_-, bin_207_contig10_370430_370789_-